Salmonella_SEED_model (Waschina/gapseqEval): Isoquinoline alkaloid biosynthesis
Organism: an organism or community that the file does not name
4 reactions and 2 genes.
The model file names no subsystems; reactions are grouped by the subsystem or pathway that their identifiers have in BiGG, VMH, KEGG or MetaCyc, so a group may be only a fragment of its pathway.

1. S-adenosyl-L-methionine:(S)-coclaurine-N-methyltransferase, EC 2.1.1.115, 2.1.1.140
   S-Adenosyl-L-methionine + (S)-Coclaurine <=> S-Adenosyl-homocysteine + H+ + (S)-N-Methylcoclaurine  (cytosol_0)
   Genes: 6666666.524383.peg.1566

2. (S)-Tetrahydrocolumbamine:oxigen oxidoreductase, EC 1.3.3.8
   2 O2 + H+ + Isocorypalmine <=> 2 H2O2 + Columbamine  (cytosol_0)
   Genes: 6666666.524383.peg.961

3. tetrahydropalmatine:oxygen oxidoreductase, EC 1.3.3.8
   2 O2 + H+ + Tetrahydropalmatine <=> 2 H2O2 + Palmatine  (cytosol_0)
   Genes: 6666666.524383.peg.961

4. (S)-Tetrahydroberberine:oxigen oxidoreductase, EC 1.3.3.8
   2 O2 + H+ + (S)-Canadine <=> 2 H2O2 + Berberine  (cytosol_0)
   Genes: 6666666.524383.peg.961

Genes: 6666666.524383.peg.1566, 6666666.524383.peg.961